Glycosphingolipid biosynthesis-globo series in Homo sapiens
Subsystem of ecModel_batch (SysBioChalmers/EnzymeConstrained_humanModels), a genome-scale metabolic model of Homo sapiens. It holds 16 reactions and 13 genes.

- globotriaosylceramide [lysosome] + UDP-N-acetyl-D-galactosamine [lysosome] + 0.24582 prot_O75752 [extracellular] -> globoside [lysosome] + H+ [lysosome] + UDP [lysosome]. (No1), encoded by B3GALNT1.
- LacCer pool [cytosol] + UDP-galactose [cytosol] + 4444.44 prot_Q9NPC4 [extracellular] -> globotriaosylceramide [cytosol] + H+ [cytosol] + UDP [cytosol]. (No1), encoded by A4GALT.
- globotriaosylceramide [cytosol] + H2O [cytosol] + 2.7778e-11 prot_P06280 [extracellular] -> galactose [cytosol] + LacCer pool [cytosol]. (No1), encoded by GLA.
- globotriaosylceramide [cytosol] + UDP-N-acetyl-D-galactosamine [cytosol] + 0.24582 prot_O75752 [extracellular] -> globoside [cytosol] + H+ [cytosol] + UDP [cytosol]. (No1), encoded by B3GALNT1.
- globoside + H2O -> pmet_HMR_0807 in the cytosol. (arm), encoded by HEXB or HEXD or HEXA.
- 2.0032e-07 prot_P07686 [extracellular] + pmet_HMR_0807 [cytosol] -> globotriaosylceramide [cytosol] + N-acetylgalactosamine [cytosol]. (No1), encoded by HEXB.
- 2.0032e-07 prot_Q8WVB3 [extracellular] + pmet_HMR_0807 [cytosol] -> globotriaosylceramide [cytosol] + N-acetylgalactosamine [cytosol]. (No2), encoded by HEXD.
- 2.0032e-07 prot_P06865 [extracellular] + pmet_HMR_0807 [cytosol] -> globotriaosylceramide [cytosol] + N-acetylgalactosamine [cytosol]. (No3), encoded by HEXA.
- globoside [cytosol] + UDP-galactose [cytosol] + 5.4616e-08 prot_Q9Y2C3 [extracellular] -> galactosylgloboside [cytosol] + H+ [cytosol] + UDP [cytosol]. (No1), encoded by B3GALT5.
- CMP-N-acetylneuraminate + galactosylgloboside -> pmet_HMR_0812 in the cytosol. (arm), encoded by ST3GAL1 or ST3GAL4 or ST3GAL2.
- 8.6806e-06 prot_Q11201 [extracellular] + pmet_HMR_0812 [cytosol] -> CMP [cytosol] + monosialylgalactosylgloboside [cytosol]. (No1), encoded by ST3GAL1.
- monosialylgalactosylgloboside [cytosol] + UDP-N-acetyl-D-galactosamine [cytosol] + 0.016033 prot_Q92185 [extracellular] -> UDP [cytosol] + V3(NeuAc)2-Gb5Cer [cytosol]. (No1), encoded by ST8SIA1.
- 0.00047081 prot_Q11206 [extracellular] + pmet_HMR_0812 [cytosol] -> CMP [cytosol] + monosialylgalactosylgloboside [cytosol]. (No2), encoded by ST3GAL4.
- 8.6806e-06 prot_Q16842 [extracellular] + pmet_HMR_0812 [cytosol] -> CMP [cytosol] + monosialylgalactosylgloboside [cytosol]. (No3), encoded by ST3GAL2.
- globoside [cytosol] + UDP-N-acetyl-D-galactosamine [cytosol] + 8.0051e-05 prot_Q8N5D6 [extracellular] -> H+ [cytosol] + IV3GalNAca-Gb4Cer [cytosol] + UDP [cytosol]. (No1), encoded by GBGT1.
- H2O [cytosol] + IV3GalNAca-Gb4Cer [cytosol] + 1.7042e-05 prot_P17050 [extracellular] -> globoside [cytosol] + N-acetylgalactosamine [cytosol]. (No1), encoded by NAGA.

Genes: A4GALT, GLA, B3GALNT1, HEXB, HEXD, HEXA, B3GALT5, GBGT1, NAGA, ST3GAL1, ST3GAL4, ST3GAL2, ST8SIA1